# Cardiolipin Biosynthesis CL(14:1(9Z)/14:1(9Z)/14:1(11Z)/22:0) (PW010530)

Organism: Saccharomyces cerevisiae S288C
Source: YMDB

## Proteins
Probable 1-acyl-sn-glycerol-3-phosphate acyltransferase (SLC1, YDL052C, P33333); Glycerol-3-phosphate O-acyltransferase 1 (GPT1, YBL011W, P32784); Glycerol-3-phosphate O-acyltransferase 2 (GPT2, YKR067W, P36148); Lysophospholipid acyltransferase (ALE1, YOR175C, Q08548); CDP-diacylglycerol--glycerol-3-phosphate 3-phosphatidyltransferase (PGS1, YCL004W, P25578); Phosphatidate cytidylyltransferase (CDS1, YBR029C, P38221); Cardiolipin synthase (CRD1, YDL142C, Q07560); Lipase 5 (TGL5, YOR081C, Q12043); Lipase 4 (TGL4, YKR089C, P36165); Phosphatidylglycerophosphatase GEP4, mitochondrial (GEP4, YHR100C, P38812); Taz1p (N1NWI7); Cld1p (N1P9W4); Mitochondrial distribution and morphology protein 35 (MDM35, YKL053C-A, O60200); Mitochondrial distribution and morphology protein 10 (MDM10, YAL010C, P18409); Maintenance of mitochondrial morphology protein 1 (MMM1, YLL006W, P41800); Mitochondrial distribution and morphology protein 34 (MDM34, YGL219C, P53083); Phosphatidate cytidylyltransferase, mitochondrial (TAM41, YGR046W, P53230); Protein UPS1, mitochondrial (UPS1, YLR193C, Q05776); Lysophosphatidic acid:oleoyl-CoA acyltransferase 1 (LOA1, YPR139C, Q06508); Mitochondrial distribution and morphology protein 12 (MDM12, YOL009C, Q92328)

## Metabolites
Coenzyme A; Glycerol 3-phosphate; Pyrophosphate; LPA(16:0/0:0); Cytidine triphosphate; Palmityl-CoA; Dihydroxyacetone phosphate; Cytidine monophosphate; NADPH; NADP; hexadec-2-enoyl-CoA; palmitoyl-CoA; hydron; water; phosphate; PA(16:0/16:1(9Z)); CL(14:1(9Z)/14:1(9Z)/14:1(11Z)/22:0); 1-MLCL(0:0/16:0/16:0/16:0); 2-MLCL(16:0/16:0/16:0/0:0); CDP-DG(14:1(11Z)/22:0); CDP-DG(14:1(9Z)/14:1(9Z)); PA(14:1(9Z)/14:1(9Z)); PGP(16:0/16:0); PG(16:0/16:0); Glycerone phosphate

## Reactions of these enzymes among the pathway's metabolites
1. PA(14:1(9Z)/14:1(9Z)) + Hydrogen Ion + Cytidine triphosphate => Pyrophosphate + CDP-DG(14:1(9Z)/14:1(9Z)); enzyme: Phosphatidate cytidylyltransferase (CDS1), Phosphatidate cytidylyltransferase, mitochondrial (TAM41)
2. CDP-DG(14:1(9Z)/14:1(9Z)) + Glycerol 3-phosphate => PGP(16:0/16:0) + Hydrogen Ion + Cytidine monophosphate; enzyme: CDP-diacylglycerol--glycerol-3-phosphate 3-phosphatidyltransferase (PGS1)
3. PGP(16:0/16:0) + water => phosphate + PG(16:0/16:0); enzyme: Phosphatidylglycerophosphatase GEP4, mitochondrial (GEP4)
4. PG(16:0/16:0) + CDP-DG(14:1(11Z)/22:0) => Cytidine monophosphate + Hydrogen Ion + CL(14:1(9Z)/14:1(9Z)/14:1(11Z)/22:0); enzyme: Cardiolipin synthase (CRD1)
5. CL(14:1(9Z)/14:1(9Z)/14:1(11Z)/22:0) => 1-MLCL(0:0/16:0/16:0/16:0); enzyme: Cld1p (N1P9W4)
6. 2-MLCL(16:0/16:0/16:0/0:0) => CL(14:1(9Z)/14:1(9Z)/14:1(11Z)/22:0); enzyme: Taz1p (N1NWI7)